One subsystem of panAcinetobacter_lwoffii (opencobra/cobratoolbox), a genome-scale metabolic model of Acinetobacter lwoffii WJ10621: 24 reactions and 27 genes.

reaction | equation | compartment | EC | gene rule | PMID
Aconitase | Citrate ⇌ Isocitrate | cytosol | 4.2.1.3 | 1046625.3.peg.1495 or 1046625.3.peg.861 | -
aconitase (half-reaction B, Isocitrate hydro-lyase) | cis-Aconitate + H2O ⇌ Isocitrate | cytosol | 4.2.1.3 | g.23426.CDS.83 or (g.23426.CDS.83 and g.23426.CDS.1389) | -
Isocitrate Dehydrogenase (NADP) | Isocitrate + NADP+ → 2-Oxoglutarate + CO2 + NADPH | cytosol | - | 1046625.3.peg.702 or 1046625.3.peg.750 | -
2-oxoglutarate dehydrogenase | 2-Oxoglutarate + H+ + Thiamine diphosphate → 3-Carboxy-1-hydroxypropyl-ThPP + CO2 | cytosol | - | g.23426.CDS.2649 | -
3-Carboxy-1-hydroxypropyl-ThPP:lipoamide | 3-Carboxy-1-hydroxypropyl-ThPP + lipoamide ⇌ S-Succinyldihydrolipoamide + Thiamine diphosphate | cytosol | - | g.23426.CDS.2649 | -
Isocitrate lyase | Isocitrate → glyoxylate + Succinate | cytosol | 4.1.3.1 | 1046625.3.peg.2591 | -
succinate dehydrogenase | FAD + Succinate ⇌ FADH2 + Fumarate | cytosol | 1.3.5.1 | g.23426.CDS.2241 or g.23426.CDS.2831 or (g.23426.CDS.2691 and g.23426.CDS.2543 and unknown gene) | -
fumarate reductase | Fumarate + Menaquinol 8 → Menaquinone 8 + Succinate | cytosol | - | 1046625.3.peg.2630 and 1046625.3.peg.2631 and 1046625.3.peg.2632 and 1046625.3.peg.2633 | -
Malate dehydrogenase (menaquinone 8 as acceptor) | L-malate + Menaquinone 8 → Menaquinol 8 + Oxaloacetate | cytosol | - | 1046625.3.peg.799 | -
Malate Dehydrogenase | L-malate + NAD+ ⇌ H+ + NADH + Oxaloacetate | cytosol | 1.1.1.299, 1.1.1.37 | 1046625.3.peg.2242 | -
ITP oxaloacetate carboxy lyase adding ITP phosphoenolpyruvate forming, irreversible | ITP(3-) + Oxaloacetate → CO2 + IDP(3-) + Phosphoenolpyruvate | cytosol | - | g.23426.CDS.2600 | -
Oxaloacetate synthase, reversible | Citrate + CoA + H+ ⇌ Acetyl-CoA + H2O + Oxaloacetate | cytosol | - | 1046625.3.peg.2634 | -
succinate dehydrogenase (irreversible) (menaquinone8) | Menaquinone 8 + Succinate → Fumarate + Menaquinol 8 | cytosol | - | 1046625.3.peg.2630 and 1046625.3.peg.2631 and 1046625.3.peg.2632 and 1046625.3.peg.2633 | -
fumarate reductase | 2-Demethylmenaquinol 8 + Fumarate → 2-Demethylmenaquinone 8 + Succinate | cytosol | 1.3.99.1 | 1046625.3.peg.2630 and 1046625.3.peg.2631 and 1046625.3.peg.2632 and 1046625.3.peg.2633 | -
succinate dehydrogenase (irreversible) | Ubiquinone-8 + Succinate → Fumarate + Ubiquinol-8 | cytosol | - | 1046625.3.peg.2630 and 1046625.3.peg.2631 and 1046625.3.peg.2632 and 1046625.3.peg.2633 | -
fumarate reductase | Fumarate + Ubiquinol-8 → Ubiquinone-8 + Succinate | cytosol | - | - | -
succinyl-CoA synthetase (ADP-forming) | ATP + CoA + Succinate ⇌ ADP + phosphate + Succinyl-CoA | cytosol | 6.2.1.5 | 1046625.3.peg.2624 or 1046625.3.peg.2625 | -
succinyl-CoA:enzyme N6-(dihydrolipoyl)lysine S-succinyltransferase, irreversible | dihydrolipoamide + Succinyl-CoA → S-Succinyldihydrolipoamide + CoA | cytosol | - | g.23426.CDS.2591 | -
Fumarase | Fumarate + H2O ⇌ L-malate | cytosol | 4.2.1.2 | 1046625.3.peg.1476 or 1046625.3.peg.339 | -
(S)-Malate:FAD oxidoreductase, irreversible | FAD + L-malate → FADH2 + Oxaloacetate | cytosol | - | g.23426.CDS.72 | -
Malate dehydrogenase (ubiquinone 8 as acceptor) | L-malate + Ubiquinone-8 → Oxaloacetate + Ubiquinol-8 | cytosol | - | 1046625.3.peg.799 | -
malic enzyme (NAD) | L-malate + NAD+ → CO2 + NADH + Pyruvate | cytosol | 1.1.1.38, 1.1.1.39 | g.23426.CDS.3016 | -
aconitase (half-reaction A, Citrate hydro-lyase) | Citrate ⇌ cis-Aconitate + H2O | cytosol | 4.2.1.3 | g.23426.CDS.83 or (g.23426.CDS.83 and g.23426.CDS.1389) | -
succinate dehyrdogenase | FADH2 + Ubiquinone-8 ⇌ FAD + Ubiquinol-8 | cytosol | - | (g.23426.CDS.2691 and g.23426.CDS.2543) or g.23426.CDS.2241 or g.23426.CDS.2831 | -

Subsystem: Citric acid cycle